S_salivarius (behzadk/ParaGEM): Amino acids and related molecules
Organism: an organism or community that the file does not name
9 reactions and 8 genes.
The model file names no subsystems; reactions are grouped by the subsystem or pathway that their identifiers have in BiGG, VMH, KEGG or MetaCyc, so a group may be only a fragment of its pathway.

1. Tetrahydrodipicolinate acetyltransferase, EC 2.3.1.-, 2.3.1.89
   Acetyl-CoA + H2O + 2,3,4,5-Tetrahydrodipicolinate => CoA + N Acetyl L 2 amino 6 oxopimelate  (cytosol)
   Genes: DSM20560_01194

2. Acetyl L L diaminopimelate aminotransferase
   L-Glutamate + N Acetyl L 2 amino 6 oxopimelate => 2-Oxoglutarate + N6 Acetyl LL 2 6 diaminopimelate  (cytosol)
   Genes: DSM20560_00033

3. N6 acetyl LL 2 6 diaminoheptanedioate amidohydrolase
   H2O + N6 Acetyl LL 2 6 diaminopimelate <=> LL-2,6-Diaminoheptanedioate + Acetate  (cytosol)
   Genes: DSM20560_01195

4. Histidinol phosphate transaminase, EC 2.6.1.9
   L-Glutamate + 3-(Imidazol-4-yl)-2-oxopropyl phosphate => 2-Oxoglutarate + H+ + L-Histidinol phosphate  (cytosol)
   Genes: DSM20560_01964

5. Ornithine transacetylase, EC 2.3.1.35
   N2-Acetyl-L-ornithine + L-Glutamate <=> N-Acetyl-L-glutamate + L Ornithine  (cytosol)
   Genes: DSM20560_00357

6. Phosphoribosyl AMP cyclohydrolase, EC 3.5.4.19
   H+ + H2O + 1-(5-Phosphoribosyl)-AMP => 1-(5-Phosphoribosyl)-5-[(5-phosphoribosylamino)methylideneamino]imidazole-4-carboxamide  (cytosol)
   Genes: DSM20560_01960

7. O succinylhomoserine lyase  methanethiol, EC 4.2.99.9
   O-Succinyl-L-homoserine + Methanethiol => H+ + L-Methionine + Succinate  (cytosol)
   Genes: DSM20560_01756

8. L methionine R oxide  H2O2
   Hydrogen peroxide + L-Methionine => H2O + L methionine R oxide  (cytosol)
   Genes: DSM20560_00860

9. L methionine R oxide reductase  trdrd
   Reduced thioredoxin + L methionine R oxide => H2O + L-Methionine + Oxidized thioredoxin  (cytosol)
   Genes: DSM20560_00860